Pyrimidine catabolism in Fusobacterium periodonticum 2 1 31
Subsystem of AGORA2 Fusobacterium periodonticum 2 1 31, a genome-scale metabolic model of Fusobacterium periodonticum 2 1 31, version 2.01. It holds 3 reactions and 3 genes.

1. dCMP deaminase irreversible (DCMPDAi)
   dCMP + Water + proton → dUMP + Ammonium  (cytosol)
   Genes: 469599.3.peg.2073

2. DUTP Diphosphatase (DUTPDP), EC 3.6.1.-, 3.6.1.23, 3.6.1.9
   dUTP + Water → dUMP + proton + Diphosphate  (cytosol)
   Genes: 469599.3.peg.751

3. P1,P4-Bis(5-nucleosyl)-tetraphosphate nucleotidohydrolase (UP4GH), EC 3.6.1.17
   Water + P1,P4-Bis(5-uridyl) tetraphosphate; UppppU ⇌ 2 proton + UMP + UTP  (cytosol)
   Genes: 469599.3.peg.1158